AGORA2 Eubacterium limosum KIST612: Fructose and mannose metabolism
Organism: Eubacterium limosum KIST612
10 reactions and 16 genes.

1. D-Fructose 1-Phosphate D-Glyceraldehyde-3-Phosphate-Lyase (FBA2), EC 4.1.2.13
   D-Fructose 1-phosphate <-> Dihydroxyacetone phosphate + D-Glyceraldehyde  (cytosol)
   Genes: g.3647.peg.1594 or g.3647.peg.3526 or g.3647.peg.3400 or g.3647.peg.2495 or g.3647.peg.3924 or g.3647.peg.1763 or g.3647.peg.2303

2. Triokinase (TRIOK), EC 2.7.1.28
   ATP + D-Glyceraldehyde -> ADP + Glyceraldehyde 3-phosphate + proton  (cytosol)
   Genes: g.3647.peg.1725

3. L-fucose isomerase (FCI), EC 5.3.1.25
   L-fucose <-> L-fuculose  (cytosol)
   Genes: g.3647.peg.1764

4. Fucokinase (FK), EC 2.7.1.52
   ATP + L-fucose -> ADP + L-Fucose 1-phosphate + proton  (cytosol)
   Genes: g.3647.peg.4167

5. Phosphomannomutase (PMANM), EC 5.4.2.8
   D-Mannose 1-phosphate <-> D-Mannose 6-phosphate  (cytosol)
   Genes: g.3647.peg.3413

6. Mannose-6-Phosphate Isomerase (MAN6PI), EC 5.3.1.8
   D-Mannose 6-phosphate <-> D-Fructose 6-phosphate  (cytosol)
   Genes: g.3647.peg.1118

7. sorbitol-6-phosphate dehydrogenase (SBTPD), EC 1.1.1.140
   Nicotinamide adenine dinucleotide + D-Sorbitol 6-phosphate <-> D-Fructose 6-phosphate + proton + Nicotinamide adenine dinucleotide - reduced  (cytosol)
   Genes: g.3647.peg.1314 or g.3647.peg.1314

8. D-Sorbitol Dehydrogenase (D-Fructose Producing) (SBTD_D2), EC 1.1.1.14, 1.1.1.15
   Nicotinamide adenine dinucleotide + D-glucitol -> D-Fructose + proton + Nicotinamide adenine dinucleotide - reduced  (cytosol)
   Genes: g.3647.peg.3897

9. xylose isomerase (XYLI2), EC 5.3.1.5
   D-glucose <-> D-Fructose  (cytosol)
   Genes: g.3647.peg.428

10. L-sorbose 1-phosphate reductase (SRBL1PR), EC 1.1.1.-
   Nicotinamide adenine dinucleotide phosphate - reduced + L-Sorbose 1-phosphate <-> Nicotinamide adenine dinucleotide phosphate + D-Sorbitol 6-phosphate  (cytosol)
   Genes: g.3647.peg.3288

Genes: g.3647.peg.1594, g.3647.peg.3526, g.3647.peg.3400, g.3647.peg.2495, g.3647.peg.3924, g.3647.peg.1763, g.3647.peg.2303, g.3647.peg.1764, g.3647.peg.4167, g.3647.peg.1118, g.3647.peg.3413, g.3647.peg.3897, g.3647.peg.1314, g.3647.peg.3288, g.3647.peg.1725, g.3647.peg.428